Pathway: Glycolysis / Gluconeogenesis - Aeromonas hydrophila subsp. hydrophila AL09-71
KEGG pathway ahr00010
Organism: Aeromonas hydrophila subsp. hydrophila AL09-71 (Prokaryotes > Bacteria > other Gammaproteobacteria > Aeromonas)
Derived from the reference map by orthology, which does not show that the pathway is active here.
Class: Metabolism > Carbohydrate metabolism

Glycolysis is the process of converting glucose into pyruvate and generating small amounts of ATP (energy) and NADH (reducing power). It is a central pathway that produces important precursor metabolites: six-carbon compounds of glucose-6P and fructose-6P and three-carbon compounds of glycerone-P, glyceraldehyde-3P, glycerate-3P, phosphoenolpyruvate, and pyruvate. Acetyl-CoA, another important precursor metabolite, is produced by oxidative decarboxylation of pyruvate. When the enzyme genes of this pathway are examined in completely sequenced genomes, the reaction steps of three-carbon compounds from glycerone-P to pyruvate form a conserved core module, which is found in almost all organisms and which sometimes contains operon structures in bacterial genomes. Gluconeogenesis is a synthesis pathway of glucose from noncarbohydrate precursors. It is essentially a reversal of glycolysis with minor variations of alternative paths.

[Glycolysis (Embden-Meyerhof pathway), glucose => pyruvate (module M00001, complete in this genome)]
(1) alpha-D-Glucose => alpha-D-Glucose 6-phosphate. ATP + alpha-D-Glucose <=> ADP + alpha-D-Glucose 6-phosphate (R01786, EC 2.7.1.2). Catalysed by glucokinase: glk (V428_07555). Alternatively: Polyphosphate + alpha-D-Glucose <=> Polyphosphate + alpha-D-Glucose 6-phosphate (R02189, EC 2.7.1.63). Catalysed by polyphosphate glucokinase: V428_04855.
(2) alpha-D-Glucose 6-phosphate <=> D-Fructose 6-phosphate (R13199, EC 5.3.1.9). Catalysed by glucose-6-phosphate isomerase: pgi (V428_00870); glucose-6-phosphate isomerase, archaeal: V428_11555.
(3) D-Fructose 6-phosphate => D-Fructose 1,6-bisphosphate. ATP + D-Fructose 6-phosphate <=> ADP + D-Fructose 1,6-bisphosphate (R00756, EC 2.7.1.11). Catalysed by 6-phosphofructokinase 1: V428_11365.
(4) D-Fructose 1,6-bisphosphate <=> Glycerone phosphate + D-Glyceraldehyde 3-phosphate (R01068, EC 4.1.2.13). Catalysed by fructose-bisphosphate aldolase, class II: V428_04175.
(5) Glycerone phosphate <=> D-Glyceraldehyde 3-phosphate. D-Glyceraldehyde 3-phosphate <=> Glycerone phosphate (R01015, EC 5.3.1.1). Catalysed by triosephosphate isomerase (TIM): V428_11370, V428_18350.
(6) D-Glyceraldehyde 3-phosphate <=> 3-Phospho-D-glyceroyl phosphate. D-Glyceraldehyde 3-phosphate + Orthophosphate + NAD+ <=> 3-Phospho-D-glyceroyl phosphate + NADH + H+ (R01061, EC 1.2.1.12). Catalysed by glyceraldehyde 3-phosphate dehydrogenase (phosphorylating): V428_18625, V428_19880.
(7) 3-Phospho-D-glyceroyl phosphate <=> 3-Phospho-D-glycerate. ATP + 3-Phospho-D-glycerate <=> ADP + 3-Phospho-D-glyceroyl phosphate (R01512, EC 2.7.2.3). Catalysed by phosphoglycerate kinase: V428_04170.
(8) 3-Phospho-D-glycerate <=> 2-Phospho-D-glycerate. 2-Phospho-D-glycerate <=> 3-Phospho-D-glycerate (R01518, EC 5.4.2.12). Catalysed by 2,3-bisphosphoglycerate-independent phosphoglycerate mutase: V428_01555.
(9) 2-Phospho-D-glycerate <=> Phosphoenolpyruvate. 2-Phospho-D-glycerate <=> Phosphoenolpyruvate + H2O (R00658, EC 4.2.1.11). Catalysed by enolase 1/2/3: eno (V428_04370).
(10) Phosphoenolpyruvate => Pyruvate. ATP + Pyruvate <=> ADP + Phosphoenolpyruvate (R00200, EC 2.7.1.40). Catalysed by pyruvate kinase: V428_00145, V428_07545, V428_17030.

[Gluconeogenesis, oxaloacetate => fructose-6P (module M00003, complete in this genome)]
(1) Oxaloacetate => Phosphoenolpyruvate. ATP + Oxaloacetate <=> ADP + Phosphoenolpyruvate + CO2 (R00341, EC 4.1.1.49). Catalysed by phosphoenolpyruvate carboxykinase (ATP): V428_03040.
(2) Phosphoenolpyruvate <=> 2-Phospho-D-glycerate. Reaction R00658 (eno), as in step 9 of module M00001.
(3) 2-Phospho-D-glycerate <=> 3-Phospho-D-glycerate. Reaction R01518 (V428_01555), as in step 8 of module M00001.
(4) 3-Phospho-D-glycerate <=> 3-Phospho-D-glyceroyl phosphate. Reaction R01512 (V428_04170), as in step 7 of module M00001.
(5) 3-Phospho-D-glyceroyl phosphate <=> D-Glyceraldehyde 3-phosphate. Reaction R01061 (V428_18625, V428_19880), as in step 6 of module M00001.
(6) D-Glyceraldehyde 3-phosphate <=> Glycerone phosphate. Reaction R01015 (V428_11370, V428_18350), as in step 5 of module M00001.
(7) Glycerone phosphate + D-Glyceraldehyde 3-phosphate <=> D-Fructose 1,6-bisphosphate. Reaction R01068 (V428_04175), as in step 4 of module M00001.
(8) D-Fructose 1,6-bisphosphate => D-Fructose 6-phosphate. D-Fructose 1,6-bisphosphate + H2O <=> D-Fructose 6-phosphate + Orthophosphate (R00762, EC 3.1.3.11). Catalysed by fructose-1,6-bisphosphatase II: V428_02535; fructose-1,6-bisphosphatase I: V428_13325.

[Pyruvate oxidation, pyruvate => acetyl-CoA (module M00307, complete in this genome)]
(1) Pyruvate + Thiamin diphosphate => 2-(alpha-Hydroxyethyl)thiamine diphosphate. Pyruvate + Thiamin diphosphate <=> 2-(alpha-Hydroxyethyl)thiamine diphosphate + CO2 (R00014, EC 1.2.4.1). Catalysed by pyruvate dehydrogenase E1 component: aceE (V428_21345).
(2) 2-(alpha-Hydroxyethyl)thiamine diphosphate + Enzyme N6-(lipoyl)lysine <=> [Dihydrolipoyllysine-residue acetyltransferase] S-acetyldihydrolipoyllysine + Thiamin diphosphate (R03270, EC 1.2.4.1). Catalysed by pyruvate dehydrogenase E1 component: aceE.
(3) [Dihydrolipoyllysine-residue acetyltransferase] S-acetyldihydrolipoyllysine <=> Acetyl-CoA + Enzyme N6-(dihydrolipoyl)lysine. Acetyl-CoA + Enzyme N6-(dihydrolipoyl)lysine <=> CoA + [Dihydrolipoyllysine-residue acetyltransferase] S-acetyldihydrolipoyllysine (R02569, EC 2.3.1.12). Catalysed by pyruvate dehydrogenase E2 component (dihydrolipoyllysine-residue acetyltransferase): aceF (V428_21340).
  Alternative to steps 1-3: Pyruvate => Acetyl-CoA. Pyruvate + CoA + NAD+ <=> Acetyl-CoA + CO2 + NADH + H+ (R00209, EC 1.2.1.104). Catalysed by pyruvate dehydrogenase E1 component: aceE; dihydrolipoyl dehydrogenase: V428_21335; pyruvate dehydrogenase E2 component (dihydrolipoyllysine-residue acetyltransferase): aceF. Alternatively: 2 Reduced ferredoxin + Acetyl-CoA + CO2 + 2 H+ <=> 2 Oxidized ferredoxin + Pyruvate + CoA (R01196, EC 1.2.7.1). Catalysed by pyruvate-ferredoxin/flavodoxin oxidoreductase: V428_08545, V428_17675. Alternatively: Pyruvate + CoA + Oxidized flavodoxin <=> Acetyl-CoA + CO2 + Reduced flavodoxin (R10866, EC 1.2.8.1). Catalysed by pyruvate-ferredoxin/flavodoxin oxidoreductase: V428_08545, V428_17675.
(4) Enzyme N6-(dihydrolipoyl)lysine <=> Enzyme N6-(lipoyl)lysine. Enzyme N6-(dihydrolipoyl)lysine + NAD+ <=> Enzyme N6-(lipoyl)lysine + NADH + H+ (R07618, EC 1.8.1.4). Catalysed by dihydrolipoyl dehydrogenase: V428_21335.

[Further reactions]
  alpha-D-Glucose <=> beta-D-Glucose (R01602, EC 5.1.3.3). Catalysed by aldose 1-epimerase: V428_22590.
  beta-D-Glucose => beta-D-Glucose 6-phosphate. ATP + beta-D-Glucose <=> ADP + beta-D-Glucose 6-phosphate (R01600, EC 2.7.1.2). Catalysed by glucokinase: glk.
  beta-D-Glucose => beta-D-Glucose 6-phosphate. Polyphosphate + beta-D-Glucose <=> Polyphosphate + beta-D-Glucose 6-phosphate (R02187, EC 2.7.1.63). Catalysed by polyphosphate glucokinase: V428_04855.
  alpha-D-Glucose 6-phosphate <=> beta-D-Glucose 6-phosphate (R02739, EC 5.1.3.15, 5.3.1.9). Catalysed by glucose-6-phosphate 1-epimerase: V428_19885; glucose-6-phosphate isomerase: pgi; glucose-6-phosphate isomerase, archaeal: V428_11555.
  alpha-D-Glucose 6-phosphate <=> beta-D-Fructose 6-phosphate (R02740, EC 5.3.1.9). Catalysed by glucose-6-phosphate isomerase: pgi; glucose-6-phosphate isomerase, archaeal: V428_11555.
  Pyruvate <=> Phosphoenolpyruvate. ATP + Pyruvate + H2O <=> AMP + Phosphoenolpyruvate + Orthophosphate (R00199, EC 2.7.9.2). Catalysed by pyruvate, water dikinase: V428_14780.
  Acetate => Acetyl-CoA. ATP + Acetate + CoA <=> AMP + Diphosphate + Acetyl-CoA (R00235, EC 6.2.1.1). Catalysed by acetyl-CoA synthetase: V428_18535.
  Acetaldehyde <=> Acetate. Acetaldehyde + NADP+ + H2O <=> Acetate + NADPH + H+ (R00711, EC 1.2.1.-). Catalysed by aldehyde dehydrogenase: V428_06825.
  Ethanol <=> Acetaldehyde. Ethanol + NAD+ <=> Acetaldehyde + NADH + H+ (R00754, EC 1.1.1.1). Catalysed by S-(hydroxymethyl)glutathione dehydrogenase / alcohol dehydrogenase: V428_01170; acetaldehyde dehydrogenase / alcohol dehydrogenase: V428_14380; alcohol dehydrogenase: V428_08370.
  D-Glucose 1-phosphate <=> alpha-D-Glucose 6-phosphate (R00959, EC 5.4.2.2). Catalysed by phosphoglucomutase: V428_08760.
  D-Glucose => alpha-D-Glucose 6-phosphate. Protein N(pi)-phospho-L-histidine + D-Glucose <=> Protein histidine + alpha-D-Glucose 6-phosphate (R02738, EC 2.7.1.199). Catalysed by sugar PTS system EIIA component: V428_16955; glucose PTS system EIICB or EIICBA component: V428_06445; maltose/glucose PTS system EIICB component: V428_07950.
  Salicin => Salicin 6-phosphate. Protein N(pi)-phospho-L-histidine + Salicin <=> Protein histidine + Salicin 6-phosphate (R04394, EC 2.7.1.-). Catalysed by sugar PTS system EIIA component: V428_16955.
  Salicin 6-phosphate => beta-D-Glucose 6-phosphate. Salicin 6-phosphate + H2O <=> Salicyl alcohol + beta-D-Glucose 6-phosphate (R05134, EC 3.2.1.86). Catalysed by 6-phospho-beta-glucosidase: V428_12955.
  Arbutin => Arbutin 6-phosphate. Protein N(pi)-phospho-L-histidine + Arbutin <=> Protein histidine + Arbutin 6-phosphate (R05132, EC 2.7.1.-). Catalysed by sugar PTS system EIIA component: V428_16955.
  Arbutin 6-phosphate => beta-D-Glucose 6-phosphate. Arbutin 6-phosphate + H2O <=> Hydroquinone + beta-D-Glucose 6-phosphate (R05133, EC 3.2.1.86). Catalysed by 6-phospho-beta-glucosidase: V428_12955.

[Compounds on the reference map, across all species]
Pyruvate; Acetyl-CoA; D-Glucose; Acetate; Oxaloacetate; Thiamin diphosphate; Phosphoenolpyruvate; Acetaldehyde; D-Fructose 6-phosphate; D-Glucose 1-phosphate; Glycerone phosphate; D-Glyceraldehyde 3-phosphate; (S)-Lactate; 3-Phospho-D-glycerate; beta-D-Glucose; 3-Phospho-D-glyceroyl phosphate; alpha-D-Glucose; D-Fructose 1,6-bisphosphate; Ethanol; 2-Phospho-D-glycerate; alpha-D-Glucose 6-phosphate; 2,3-Bisphospho-D-glycerate; beta-D-Glucose 6-phosphate; Salicin; 2-(alpha-Hydroxyethyl)thiamine diphosphate; Arbutin; Arbutin 6-phosphate; Salicin 6-phosphate; Enzyme N6-(lipoyl)lysine; Enzyme N6-(dihydrolipoyl)lysine; [Dihydrolipoyllysine-residue acetyltransferase] S-acetyldihydrolipoyllysine

[Modules complete in this genome]
  Glycolysis, core module involving three-carbon compounds (M00002)
  Gluconeogenesis, oxaloacetate => fructose-6P (M00003)
  Glycolysis (Embden-Meyerhof pathway), glucose => pyruvate (M00001)
  Pyruvate oxidation, pyruvate => acetyl-CoA (M00307)

[Related pathways]
  Citrate cycle (TCA cycle); Pentose phosphate pathway; Starch and sucrose metabolism; Pyruvate metabolism; Propanoate metabolism; Carbon fixation by Calvin cycle
